One subsystem of 1261064.4 (emmamglass/bacterialvaginosis_interactions), a genome-scale metabolic model of Gardnerella vaginalis JCP8066: 6 reactions and 7 genes.
The model file names no subsystems; reactions are grouped by the subsystem or pathway that their identifiers have in BiGG, VMH, KEGG or MetaCyc, so a group may be only a fragment of its pathway.
The model names genes by KEGG entries, such as gvg:HMPREF0421_21097. These are probably homologs, not this organism's own genes.

- UDP-glucose + D-Galactose 1-phosphate <=> UDP-galactose + Glucose-1-phosphate in the cytosol. UDPglucose:alpha-D-galactose-1-phosphate uridylyltransferase (EC 2.7.7.12), encoded by gvg:HMPREF0421_21097.
- UDP-glucose <=> UDP-galactose in the cytosol. 4-epimerase (EC 5.1.3.2), encoded by con:TQ29_09885 or gva:HMPREF0424_1119.
- UDP-galactose <=> UDP-D-galacto-1,4-furanose in the cytosol. UDP-D-galactopyranose furanomutase (EC 5.4.99.9), encoded by lacy:A4V08_23345 or gvg:HMPREF0421_20414.
- Sucrose + H2O <=> D-Fructose + ALPHA-D-GLUCOSE in the cytosol. Sucrose Alpha-Glucohydrolase (EC 3.2.1.10, 3.2.1.20, 3.2.1.26), encoded by gvh:HMPREF9231_0082 or asg:FB03_00225.
- Stachyose + H2O <=> Manninotriose + D-Fructose in the cytosol. Stachyose Fructohydrolase (EC 3.2.1.26), encoded by asg:FB03_00225.
- Melitose + H2O <=> Melibiose + D-Fructose in the cytosol. Raffinose Fructohydrolase (EC 3.2.1.26), encoded by asg:FB03_00225.

Genes: gvg:HMPREF0421_21097, gvh:HMPREF9231_0082, asg:FB03_00225, con:TQ29_09885, gva:HMPREF0424_1119, lacy:A4V08_23345, gvg:HMPREF0421_20414

Subsystem: Galactose metabolism